Lreu (Lactobacillus_reuteri_MM41A_GEM): Reactions with no subsystem
Organism: Limosilactobacillus reuteri
114 reactions and 73 genes.

1. aryl alcohol dehydrogenase
   H+ + NADH + Phenylacetaldehyde <=> NAD+ + Phenylethyl_alcohol  (cytosol)
   Genes: MBLCLPDI_01735

2. acyl carrier protein synthase
   apoprotein + CoA => Acyl carrier Protein + H+ + Adenosine 3',5'-bisphosphate  (cytosol)
   Genes: MBLCLPDI_01292 and MBLCLPDI_00272

3. Malonyl CoAacyl carrier protein S malonyltransferase
   Acyl carrier Protein + Malonyl-CoA => CoA + Malonyl acyl carrier protein  (cytosol)
   Genes: MBLCLPDI_01085

4. Butyryl acyl carrier proteinmalonyl acyl carrier proteinC acyltransferase decarboxylating
   Butyryl acyl carrier protein + H+ + Malonyl acyl carrier protein => 3 Oxohexanoyl acyl carrier protein + Acyl carrier Protein + CO2  (cytosol)
   Genes: MBLCLPDI_01083

5. 3R 3 Hydroxyhexanoyl acyl carrier proteinNADP oxidoreductase
   3 Oxohexanoyl acyl carrier protein + H+ + NADPH => R 3 Hydroxyhexanoyl acp + NADP+  (cytosol)
   Genes: MBLCLPDI_01084

6. 3R 3 Hydroxybutanoyl acyl carrier protein hydro lyase
   R 3 Hydroxyhexanoyl acp => trans Hex 2 enoyl acp + H2O  (cytosol)
   Genes: MBLCLPDI_01089

7. Hexanoyl acyl carrier proteinmalonyl CoA C acyltransferase
   trans Hex 2 enoyl acp + H+ + NADH => Hexanoyl acyl carrier protein + NAD+  (cytosol)
   Genes: MBLCLPDI_01077

8. Hexanoyl acyl carrier proteinmalonyl acyl carrier protein C acyltransferase
   H+ + Hexanoyl acyl carrier protein + Malonyl acyl carrier protein => 3 Oxooctanoyl acyl carrier protein + Acyl carrier Protein + CO2  (cytosol)
   Genes: MBLCLPDI_01083

9. 3R 3 Hydroxyoctanoyl acyl carrier proteinNADP oxidoreductase
   3 Oxooctanoyl acyl carrier protein + H+ + NADPH => R 3 Hydroxyoctanoyl acyl carrier protein + NADP+  (cytosol)
   Genes: MBLCLPDI_01084

10. 3R 3 Hydroxybutanoyl acyl carrier protein hydro lyase
   R 3 Hydroxyoctanoyl acyl carrier protein => trans Oct 2 enoyl acp + H2O  (cytosol)
   Genes: MBLCLPDI_01089

11. Octanoyl acyl carrier proteinmalonyl CoA C acyltransferase
   trans Oct 2 enoyl acp + H+ + NADH => NAD+ + Octanoyl acyl carrier protein  (cytosol)
   Genes: MBLCLPDI_01077

12. Octanoyl acyl carrier proteinmalonyl acyl carrier protein C acyltransferase decarboxylating
   H+ + Malonyl acyl carrier protein + Octanoyl acyl carrier protein => 3 Oxodecanoyl acyl carrier protein + Acyl carrier Protein + CO2  (cytosol)
   Genes: MBLCLPDI_01083

13. 3R 3 Hydroxydecanoyl acyl carrier proteinNADP oxidoreductase
   3 Oxodecanoyl acyl carrier protein + H+ + NADPH => 3R 3 Hydroxydecanoyl acyl carrier protein + NADP+  (cytosol)
   Genes: MBLCLPDI_01084

14. 3R 3 Hydroxybutanoyl acyl carrier protein hydro lyase
   3R 3 Hydroxydecanoyl acyl carrier protein => trans Dec 2 enoyl acyl carrier protein + H2O  (cytosol)
   Genes: MBLCLPDI_01089

15. Decanoyl acyl carrier proteinmalonyl CoA C acyltransferase
   trans Dec 2 enoyl acyl carrier protein + H+ + NADH => Decanoyl acyl carrier protein + NAD+  (cytosol)
   Genes: MBLCLPDI_01077

16. Decanoyl acyl carrier proteinmalonyl acyl carrier protein C acyltransferase
   Decanoyl acyl carrier protein + H+ + Malonyl acyl carrier protein => 3 Oxododecanoyl acyl carrier protein + Acyl carrier Protein + CO2  (cytosol)
   Genes: MBLCLPDI_01083

17. 3R 3 Hydroxydodecanoyl acyl carrier proteinNADP oxidoreductase
   3 Oxododecanoyl acyl carrier protein + H+ + NADPH => R 3 Hydroxydodecanoyl acyl carrier protein + NADP+  (cytosol)
   Genes: MBLCLPDI_01084

18. 3R 3 Hydroxybutanoyl acyl carrier protein hydro lyase
   R 3 Hydroxydodecanoyl acyl carrier protein => trans Dodec 2 enoyl acyl carrier protein + H2O  (cytosol)
   Genes: MBLCLPDI_01089

19. Dodecanoyl acyl carrier protein malonyl CoA C acyltransferase
   trans Dodec 2 enoyl acyl carrier protein + H+ + NADH => Dodecanoyl acyl carrier protein + NAD+  (cytosol)
   Genes: MBLCLPDI_01077

20. Dodecanoyl acyl carrier proteinmalonyl acyl carrier protein C acyltransferase
   Dodecanoyl acyl carrier protein + H+ + Malonyl acyl carrier protein => 3 Oxotetradecanoyl acyl carrier protein + Acyl carrier Protein + CO2  (cytosol)
   Genes: MBLCLPDI_01083

21. 3R 3 Hydroxytetradecanoyl acyl carrier proteinNADP oxidoreductase
   3 Oxotetradecanoyl acyl carrier protein + H+ + NADPH => 3R 3 Hydroxytetradecanoyl acyl carrier protein + NADP+  (cytosol)
   Genes: MBLCLPDI_01084

22. 3R 3 Hydroxypalmitoyl acyl carrier protein hydro lyase
   3R 3 Hydroxytetradecanoyl acyl carrier protein => trans Tetradec 2 enoyl acyl carrier protein + H2O  (cytosol)
   Genes: MBLCLPDI_01089

23. Tetradecanoyl acyl carrier proteinmalonyl CoA C acyltransferase
   trans Tetradec 2 enoyl acyl carrier protein + H+ + NADH => NAD+ + Tetradecanoyl acyl carrier protein  (cytosol)
   Genes: MBLCLPDI_01077

24. 1 Acyl glycerol 3 phosphate acyltransferase Lb plantarum specific
   0.12 cis Hexadec 2 enoyl acyl carrier protein + 0.32 cis Octadec 2 enoyl acyl carrier protein + 0.01 1 Acyl sn glycerol 3 phosphate Lb plantarum specific + 0.25 cyclopropanoyl octadecanoyl acyl carrier protein + 0.26 Hexadecanoyl acyl carrier protein + 0.02 Octadecanoyl acyl carrier protein + 0.03 Tetradecanoyl acyl carrier protein => Acyl carrier Protein + 0.01 phosphatidic acid Lb plantarum specific  (cytosol)
   Genes: MBLCLPDI_00765

25. CDP Diacylglycerol synthetase LPL specific
   CTP + H+ + 0.01 phosphatidic acid Lb plantarum specific <=> 0.01 CDPdiacylglycerol LPL specific + Diphosphate  (cytosol)
   Genes: MBLCLPDI_00776

26. Phosphatidylglycerol synthase LPL specific
   0.01 CDPdiacylglycerol LPL specific + Glycerol 3-phosphate <=> CMP + H+ + 0.01 Phosphatidylglycerophosphate LPL specific  (cytosol)
   Genes: MBLCLPDI_00571

27. Tetradecanoyl acyl carrier proteinmalonyl acyl carrier protein C acyltransferase
   H+ + Malonyl acyl carrier protein + Tetradecanoyl acyl carrier protein => 3 Oxohexadecanoyl acp + Acyl carrier Protein + CO2  (cytosol)
   Genes: MBLCLPDI_01083

28. 3R 3 Hydroxypalmitoyl acyl carrier proteinNADP oxidoreductase
   3 Oxohexadecanoyl acp + H+ + NADPH => 3R 3 Hydroxypalmitoyl acyl carrier protein + NADP+  (cytosol)
   Genes: MBLCLPDI_01084

29. 3R 3 Hydroxypalmitoyl acyl carrier protein hydro lyase
   3R 3 Hydroxypalmitoyl acyl carrier protein => trans Hexadec 2 enoyl acyl carrier protein + H2O  (cytosol)
   Genes: MBLCLPDI_01089

30. Hexadecanoyl acyl carrier proteinmalonyl CoA C acyltransferase
   trans Hexadec 2 enoyl acyl carrier protein + H+ + NADH => Hexadecanoyl acyl carrier protein + NAD+  (cytosol)
   Genes: MBLCLPDI_01077

31. Hexadecanoyl acyl carrier proteinmalonyl acyl carrier protein C acyltransferase
   H+ + Hexadecanoyl acyl carrier protein + Malonyl acyl carrier protein => 3 Oxooctadecanoyl acp + Acyl carrier Protein + CO2  (cytosol)
   Genes: MBLCLPDI_01083

32. 3R 3 Hydroxyoctadecanoyl acyl carrier proteinNADP oxidoreductase
   3 Oxooctadecanoyl acp + H+ + NADPH => 3R 3 Hydroxyoctadecanoyl acyl carrier protein + NADP+  (cytosol)
   Genes: MBLCLPDI_01084

33. 3R 3 Hydroxyoctadecanoyl acyl carrier protein hydro lyase
   3R 3 Hydroxyoctadecanoyl acyl carrier protein => trans Octadec 2 enoyl acyl carrier protein + H2O  (cytosol)
   Genes: MBLCLPDI_01089

34. Octadecanoyl acyl carrier proteinmalonyl CoA C acyltransferase
   trans Octadec 2 enoyl acyl carrier protein + H+ + NADH => NAD+ + Octadecanoyl acyl carrier protein  (cytosol)
   Genes: MBLCLPDI_01077

35. 1 Acyl glycerol 3 phosphate acyltransferase lactis specific specific
   0.03 cis Hexadec 2 enoyl acyl carrier protein + 0.44 cis Octadec 2 enoyl acyl carrier protein + 0.005 Cis Tetradec 2 enoyl acyl carrier protein + 0.01 1 Acyl sn glycerol 3 phosphate lactis specific + 0.13 cyclopropanoyl octadecanoyl acyl carrier protein + 0.295 Hexadecanoyl acyl carrier protein + 0.01 Octadecanoyl acyl carrier protein + 0.09 Tetradecanoyl acyl carrier protein => Acyl carrier Protein + 0.01 Phosphatidic acid Lactis specific  (cytosol)
   Genes: MBLCLPDI_00765

36. CDP Diacylglycerol synthetase Lactis specific
   CTP + H+ + 0.01 Phosphatidic acid Lactis specific <=> 0.01 CDPdiacylglycerol lactis specific + Diphosphate  (cytosol)
   Genes: MBLCLPDI_00776

37. Phosphatidylglycerol synthase lactis specific
   0.01 CDPdiacylglycerol lactis specific + Glycerol 3-phosphate <=> CMP + H+ + 0.01 Phosphatidylglycerophosphate lactis specific  (cytosol)
   Genes: MBLCLPDI_00571

38. beta ketoacyl ACP synthase III
   Acetyl-CoA + H+ + Malonyl acyl carrier protein => Acetoacetyl acyl carrier protein + CO2 + CoA  (cytosol)
   Genes: MBLCLPDI_01087

39. 3R 3 Hydroxybutanoyl acyl carrier proteinNADP oxidoreductase
   Acetoacetyl acyl carrier protein + H+ + NADPH => 3R 3 Hydroxybutanoyl acyl carrier protein + NADP+  (cytosol)
   Genes: MBLCLPDI_01084

40. 3R 3 Hydroxybutanoyl acyl carrier protein hydro lyase
   3R 3 Hydroxybutanoyl acyl carrier protein => But 2 enoyl acyl carrier protein + H2O  (cytosol)
   Genes: MBLCLPDI_01089

41. Butyryl acyl carrier proteinmalonyl CoA C acyltransferase
   But 2 enoyl acyl carrier protein + H+ + NADH => Butyryl acyl carrier protein + NAD+  (cytosol)
   Genes: MBLCLPDI_01077

42. acetyl diaminopimelate deacetylase
   N6 Acetyl LL 2 6 diaminoheptanedioate + H2O + H+ => LL-2,6-Diaminoheptanedioate + Acetate  (cytosol)
   Genes: MBLCLPDI_00696

43. D alanine D lactate ligase reversible
   D-Alanine + ATP(4-) + D-Lactate <=> ADP + D Alanyl D lactate + phosphate  (cytosol)
   Genes: MBLCLPDI_00526

44. cyclopropane fatty acid synthase n180
   cis Octadec 2 enoyl acyl carrier protein + S-Adenosyl-L-methionine => S-Adenosyl-L-homocysteine + cyclopropanoyl octadecanoyl acyl carrier protein + H+  (cytosol)
   Genes: MBLCLPDI_00135

45. Cardiolipin Synthase LPL specific
   0.02 Phospatidylglycerol LPL specific <=> 0.01 Cardiolipin LPL specific + Glycerol  (cytosol)
   Genes: MBLCLPDI_00053

46. Cardiolipin Synthase lactis specific
   0.02 Phospatidylglycerol Lactis specific <=> 0.01 Cardiolipin lactis specific + Glycerol  (cytosol)
   Genes: MBLCLPDI_01949

47. 4 carboxymuconolactone decarboxylase, EC 4.1.1.44
   2-Carboxy-2,5-dihydro-5-oxofuran-2-acetate => 5-Oxo-4,5-dihydrofuran-2-acetate + CO2 + H+  (cytosol)
   Genes: MBLCLPDI_02076

48. 1 2 diacylglycerol 3 glucosyltransferase LPL specific
   0.01 1 2 Diacylglycerol LPL specific + 2 UDPglucose => 0.01 Diglucosyl_diacylglycerol + 2 H+ + 2 UDP  (cytosol)
   Genes: MBLCLPDI_01474 and MBLCLPDI_01473

49. exopolyphosphatase
   H2O + Polyphosphate => 2 H+ + phosphate  (cytosol)
   Genes: MBLCLPDI_00222 or MBLCLPDI_00365

50. aldose 1 epimerase
   D-Galactose <=> alpha D galactose  (cytosol)
   Genes: MBLCLPDI_01697

51. galactokinase
   alpha D galactose + ATP(4-) => ADP + alpha-D-Galactose 1-phosphate + H+  (cytosol)
   Genes: MBLCLPDI_01933

52. Glucose lipoteichoic acid ligase
   0.01 lipoteichoic acid n25 LPL specific + 25 UDPglucose => 0.01 Lipoteichoic acid n25 with glucose residues LPL specific + 25 H+ + 25 UDP  (cytosol)
   Genes: MBLCLPDI_01391 or MBLCLPDI_00086 or MBLCLPDI_00085

53. Glucose ribitol teichoic acid ligase
   teichoic acid containing ribitol P + 25 UDPglucose => ribitol teichoic acid n25 with glucose substitutions + 25 H+ + 25 UDP  (cytosol)
   Genes: MBLCLPDI_01537

54. malolactic enzyme
   H+ + L-Malate => CO2 + L-Lactate  (cytosol)
   Genes: MBLCLPDI_01690

55. Molybdopterin guanine dinucleotide synthase
   Molybdenum_cofactor + GTP + H+ => moldybdopterin guanine dinucleotide + H2O + Diphosphate  (cytosol)
   Genes: MBLCLPDI_01108 and MBLCLPDI_01107

56. NADH oxidase H2O2 forming, EC 1.6.3.1, 1.6.3.3
   H+ + NADH + O2 => Hydrogen peroxide + NAD+  (cytosol)
   Genes: MBLCLPDI_00072

57. NADH oxidase H2O forming
   2 H+ + 2 NADH + O2 => 2 H2O + 2 NAD+  (cytosol)
   Genes: MBLCLPDI_00072

58. pyrroline 5 carboxylate reductase
   1-Pyrroline-5-carboxylate + 2 H+ + NADPH <=> NADP+ + L-Proline  (cytosol)
   Genes: MBLCLPDI_00374

59. Prolyl tRNA synthetase
   ATP(4-) + L-Proline + tRNA(Pro) => AMP + H+ + Diphosphate + L-Prolyl-tRNA(Pro)  (cytosol)
   Genes: MBLCLPDI_00778

60. Biomass reaction
   0.0002165 10-Formyltetrahydrofolate + 0.498716 L-Alanine + 0.0002165 S-Adenosyl-L-methionine + 0.28717 L-Arginine + 0.234029 L-Asparagine + 0.234029 L-Aspartate + 52.5472 ATP(4-) + 0.00505328 Calcium + 0.00505328 Chloride + 0.00055921 CoA + 9.70851e-05 Co2+ + 0.129616 CTP + 0.000688333 Cu2+ + 0.0889105 L-Cysteine + 0.0254033 dATP + 0.0262295 dCTP + 0.0262295 dGTP + 0.0254033 dTTP + 0.0002165 FAD + 0.00651927 Fe2+ + 0.00758041 Fe3+ + 0.255489 L-Glutamine + 0.255489 L-Glutamate + 0.59478 Glycine + 0.000970851 Glycerol teichoic acid n45 unlinked unsubstituted + 0.000970851 Glycerol teichoic acid n45 unlinked D ala substituted + 0.000970851 Glycerol teichoic acid n45 unlinked glucose substituted + 0.208826 GTP + 47.1848 H2O + 0.0919765 L-Histidine + 0.28206 L-Isoleucine + 0.189503 Potassium + 0.437399 L-Leucine + 4.85426e-05 Lipoteichoic acid n24 linked glucose substituted + 4.85426e-05 Lipoteichoic acid n24 linked N acetyl D glucosamine + 4.85426e-05 Lipoteichoic acid n24 linked D alanine substituted + 4.85426e-05 Lipoteichoic acid n24 linked unsubstituted + 0.333158 L-Lysine + 0.149206 L-Methionine + 0.00842213 Magnesium + 0.0002165 5,10-Methylenetetrahydrofolate + 0.000670858 Mn2+ + 9.70851e-05 Menaquinol 8 + 0.00177763 NAD+ + 0.00043397 NADP+ + 0.00970851 Peptidoglycan subunit of Bacillus subtilis + 0.179865 L-Phenylalanine + 0.214611 L-Proline + 0.0002165 Pyridoxal 5'-phosphate + 0.0002165 Riboflavin + 0.209502 L-Serine + 0.00421155 Sulfate + 0.0002165 5,6,7,8-Tetrahydrofolate + 0.0002165 Thiamine diphosphate + 0.246292 L-Threonine + 0.0551861 L-Tryptophan + 0.133876 L-Tyrosine + 0.139904 UTP + 0.410827 L-Valine + 0.00033106 Zinc => 52.3774 ADP + 52.3774 H+ + 52.3732 phosphate + 0.751345 Diphosphate  (cytosol)

61. phospho N acetylmuramoyl pentapeptide transferase meso 2 6 diaminopimelate
   Undecaprenyl phosphate + UDP N acetylmuramoyl L alanyl D glutamyl meso 2 6 diaminopimeloyl D alanyl D lactate => Undecaprenyl diphospho N acetylmuramoyl L alanyl D glutamyl meso 2 6 diaminopimeloyl D alanyl D lactate + UMP  (cytosol)
   Genes: MBLCLPDI_00670

62. UDP N acetylglucosamine N acetylmuramyl pentapeptide pyrophosphoryl undecaprenol N acetylglucosamine transferase
   UDP-N-acetyl-D-glucosamine + Undecaprenyl diphospho N acetylmuramoyl L alanyl D glutamyl meso 2 6 diaminopimeloyl D alanyl D lactate => H+ + Undecaprenyl diphospho N acetylmuramoyl N acetylglucosamine L alanyl D glutamyl meso 2 6 diaminopimeloyl D alanyl D lactate + UDP  (cytosol)
   Genes: MBLCLPDI_00672

63. peptidoglycan glycosyltransferase
   Undecaprenyl diphospho N acetylmuramoyl N acetylglucosamine L alanyl D glutamyl meso 2 6 diaminopimeloyl D alanyl D lactate => peptidoglycan with D lac as C terminal residue to form pentadepsipeptide + Undecaprenyl diphosphate  (cytosol)
   Genes: (MBLCLPDI_01007 and MBLCLPDI_01404 and MBLCLPDI_00669) or (MBLCLPDI_01007 and MBLCLPDI_01404 and MBLCLPDI_01346)

64. 1 3 propanediol dehydrogenase
   Propane 1 3 diol + NAD+ <=> 3_Hydroxypropanal + H+ + NADH  (cytosol)
   Genes: MBLCLPDI_00032

65. L ribulokinase ribitol
   ATP(4-) + D-ribitol => ADP + H+ + D Ribitol 5 phosphate  (cytosol)
   Genes: MBLCLPDI_00530

66. L iditol 2 dehydrogenase
   L_Iditol + NAD+ <=> H+ + NADH + L_Sorbose  (cytosol)
   Genes: MBLCLPDI_02022

67. L sorbitol dehydrogenase L sorbose producing
   NAD+ + L_Sorbitol => H+ + NADH + L_Sorbose  (cytosol)
   Genes: MBLCLPDI_02022

68. thymidine kinase GTPThymidine
   GTP + Thymidine => dTMP + GDP + H+  (cytosol)
   Genes: MBLCLPDI_00500

69. Alanyl tRNA synthetase
   L-Alanine + ATP(4-) + tRNA(Ala) => L-Alanyl-tRNA(Ala) + AMP + H+ + Diphosphate  (cytosol)
   Genes: MBLCLPDI_00583

70. Arginine deiminase
   L-Arginine + H2O => L-Citrulline + H+ + Ammonia  (cytosol)
   Genes: MBLCLPDI_00494

71. Diacylglycerol kinase Lactis specific
   0.01 1 2 diacylglycerol lactis specific + ATP(4-) => ADP + H+ + 0.01 Phosphatidic acid Lactis specific  (cytosol)
   Genes: MBLCLPDI_00825

72. DCMP deaminase
   dCMP + H2O => dUMP + Ammonia  (cytosol)
   Genes: MBLCLPDI_00726

73. 1 4 dihydroxy 2 naphthoate octaprenyltransferase
   1,4-Dihydroxy-2-naphthoate + NAD+ + All-trans-Octaprenyl diphosphate => 2-Demethylmenaquinone 8 + CO2 + NADH + Diphosphate  (cytosol)
   Genes: MBLCLPDI_01210

74. Glycyl tRNA synthetase
   ATP(4-) + Glycine + tRNA(Gly) => AMP + Glycyl-tRNA(Gly) + H+ + Diphosphate  (cytosol)
   Genes: MBLCLPDI_00829 and MBLCLPDI_00828

75. Histidyl tRNA synthetase
   ATP(4-) + L-Histidine + tRNA(His) => AMP + H+ + L-Histidyl-tRNA(His) + Diphosphate  (cytosol)
   Genes: MBLCLPDI_02010

76. Methionyl tRNA synthetase
   ATP(4-) + L-Methionine + tRNA(Met) => AMP + H+ + L-Methionyl-tRNA (Met) + Diphosphate  (cytosol)
   Genes: MBLCLPDI_00228

77. NADH peroxidase, EC 1.11.1.1
   Hydrogen peroxide + H+ + NADH => 2 H2O + NAD+  (cytosol)
   Genes: MBLCLPDI_00072 Closed in the default model.

78. Peptidoglycan glycosyltransferase
   Undecaprenyl-diphospho-N-acetylmuramoyl-(N-acetylglucosamine)-L-alanyl-D-glutamyl-L-lysyl-D-alanyl-D-alanine => Peptidoglycan + Undecaprenyl diphosphate  (cytosol)
   Genes: (MBLCLPDI_01404 and MBLCLPDI_01007 and MBLCLPDI_00669) or (MBLCLPDI_01404 and MBLCLPDI_01007 and MBLCLPDI_01346)

79. Prenyl transferase
   Farnesyl diphosphate + 4 Isopentenyl diphosphate => All-trans-Heptaprenyl diphosphate + 4 Diphosphate  (cytosol)
   Genes: MBLCLPDI_01211

80. Pyrimidine nucleoside phosphorylase pyrimidine nucleoside
   phosphate + Pyrimidine nucleoside <=> Pyrimidine + Alpha-D-Ribose 1-phosphate  (cytosol)
   Genes: MBLCLPDI_00119

81. Seryl tRNA synthetase
   ATP(4-) + L-Serine + tRNA(Ser) => AMP + H+ + Diphosphate + L-Seryl-tRNA(Ser)  (cytosol)
   Genes: MBLCLPDI_00103

82. UDP glucosyltransferase monoacylglycerol
   0.01 1 2 diacylglycerol lactis specific + UDPglucose => H+ + 0.01 Monoglucosyl 1 2 diacylglycerol + UDP  (cytosol)
   Genes: MBLCLPDI_00672

83. UDP glucosyltransferase diacylglycerol
   0.01 Monoglucosyl 1 2 diacylglycerol + UDPglucose => 0.01 Diglucosyl 1 2 diacylglycerol + H+ + UDP  (cytosol)
   Genes: MBLCLPDI_00672

84. Aromatic amino acid aminotransferase tyrosine
   4-Methyl-2-oxopentanoate + L-Tyrosine <=> 3-(4-Hydroxyphenyl)pyruvate + L-Leucine  (cytosol)
   Genes: MBLCLPDI_00832

85. Aromatic amino acid aminotransferase tyrosine
   (S)-3-Methyl-2-oxopentanoate + L-Tyrosine <=> 3-(4-Hydroxyphenyl)pyruvate + L-Isoleucine  (cytosol)
   Genes: MBLCLPDI_00832

86. Aromatic amino acid aminotransferase tyrosine
   Phenylpyruvate + L-Tyrosine <=> 3-(4-Hydroxyphenyl)pyruvate + L-Phenylalanine  (cytosol)
   Genes: MBLCLPDI_00832

87. Aromatic amino acid aminotransferase tyrosine
   Indolepyruvate + L-Tyrosine <=> 3-(4-Hydroxyphenyl)pyruvate + L-Tryptophan  (cytosol)
   Genes: MBLCLPDI_00832

88. Aromatic amino acid aminotransferase phenylalanine
   Indolepyruvate + L-Phenylalanine <=> Phenylpyruvate + L-Tryptophan  (cytosol)
   Genes: MBLCLPDI_00832

89. Aromatic amino acid aminotransferase phenylalanine
   4-Methyl-2-oxopentanoate + L-Phenylalanine <=> L-Leucine + Phenylpyruvate  (cytosol)
   Genes: MBLCLPDI_00832

90. Aromatic amino acid aminotransferase tryptophan
   4-Methyl-2-oxopentanoate + L-Tryptophan <=> Indolepyruvate + L-Leucine  (cytosol)
   Genes: MBLCLPDI_00832

91. Aromatic amino acid aminotransferase tryptophan
   (S)-3-Methyl-2-oxopentanoate + L-Tryptophan <=> L-Isoleucine + Indolepyruvate  (cytosol)
   Genes: MBLCLPDI_00832

92. Isoleucyl tRNA synthetase
   ATP(4-) + L-Isoleucine + tRNA(Ile) => AMP + H+ + L-Isoleucyl-tRNA(Ile) + Diphosphate  (cytosol)
   Genes: MBLCLPDI_00680

93. Aromatic amino acid aminotransferase phenylalanine
   (S)-3-Methyl-2-oxopentanoate + L-Phenylalanine <=> L-Isoleucine + Phenylpyruvate  (cytosol)
   Genes: MBLCLPDI_00832

94. Alcohol dehydrogenase (propanol)
   NAD+ + 1-Propanol <=> H+ + NADH + Propanal  (cytosol)

95. Cystathionine b synthase
   L-Homocysteine + L-Serine => L-Cystathionine + H2O  (cytosol)
   Genes: G_MBLCLPDI_01711

96. Cystathionine g lyase
   L-Cystathionine + H2O => 2-Oxobutanoate + L-Cysteine + Ammonium  (cytosol)
   Genes: G_MBLCLPDI_00320

97. Cysteinyl tRNA synthetase
   ATP(4-) + L-Cysteine + tRNA(Cys) => AMP + L-Cysteinyl-tRNA(Cys) + H+ + Diphosphate  (cytosol)
   Genes: MBLCLPDI_00330

98. SCYSSL
   2 Reduced glutathione + S-Sulfo-L-cysteine <=> L-Cysteine + Oxidized glutathione + H+ + Sulfite  (cytosol)

99. NAD(P)H-flavin oxidoreductase
   Reduced FMN + NADP+ => FMN + H+ + NADPH  (cytosol)
   Genes: G_MBLCLPDI_00097

100. Flavodoxin reductase (NADPH), EC 1.19.1.1, 1.19.1.
   Flavodoxin (oxidized) - obsolete + H+ + NADPH => Flavodoxin (reduced) - obsolete + NADP+  (cytosol)

101. Glutaredoxin reductase, EC 1.8.4.2
   Glutaredoxin (oxidized) + 2 Reduced glutathione => Glutaredoxin (reduced) + Oxidized glutathione  (cytosol)

102. 2-hydroxyhepta-2,4-diene-1,7-dioate isomerase
   2-Hydroxyhepta-2-4-dienedioate <=> 2-Oxohept-3-ene-1,7-dioate  (cytosol)

103. 3-ketoacyl-CoA thiolase
   3-Oxohexanoyl-CoA + CoA => Acetyl-CoA + Butanoyl-CoA  (cytosol)

104. apolipoprotein N acyl transferase
   Acetyl-CoA + H2O + 2,3,4,5-Tetrahydrodipicolinate <=> N Acetyl L 2 amino 6 oxopimelate + CoA  (cytosol)
   Genes: MBLCLPDI_00695

105. 3-ketoacyl-CoA thiolase
   3-Oxodecanoyl-CoA + CoA => Acetyl-CoA + Octanoyl-CoA (n-C8:0CoA)  (cytosol)

106. Nicotinate phosphoribosyltransferase
   Nicotinate D-ribonucleotide + Diphosphate <=> H+ + Nicotinate + 5-Phospho-alpha-D-ribose 1-diphosphate  (cytosol)
   Genes: G_MBLCLPDI_00310

107. Phosphoglycerate mutase
   3-Phospho-D-glycerate <=> D-Glycerate 2-phosphate  (cytosol)
   Genes: G_MBLCLPDI_01783

108. glutamyl tRNA Gln L glutamine amido ligase ADP forming
   ATP(4-) + L-Glutamine + L-Glutamyl-tRNA(Glu) + H2O <=> ADP + L-Glutaminyl-tRNA(Gln) + L-Glutamate + H+ + phosphate  (cytosol)
   Genes: MBLCLPDI_01593 and MBLCLPDI_01592 and MBLCLPDI_01594

109. Glutamyl tRNA synthetase
   ATP(4-) + L-Glutamate + tRNA (Glu) => AMP + L-Glutamyl-tRNA(Glu) + H+ + Diphosphate  (cytosol)
   Genes: MBLCLPDI_01336

110. Glutamyl tRNAgln synthetase
   ATP(4-) + L-Glutamate + TRNA(Gln) => AMP + Glutamine tRNA charged with glutamate + H+ + Diphosphate  (cytosol)
   Genes: MBLCLPDI_01336

111. lysylphosphatidyl glycerol synthetase
   L-Lysine-tRNA (Lys) + 0.01 Phospatidylglycerol LPL specific => 0.01 1 lysyl phosphatidyl glycerol LPL specific + tRNA(Lys)  (cytosol)
   Genes: MBLCLPDI_01680

112. Lysyl tRNA synthetase
   ATP(4-) + L-Lysine + tRNA(Lys) => AMP + H+ + L-Lysine-tRNA (Lys) + Diphosphate  (cytosol)
   Genes: MBLCLPDI_00289

113. succinate dehydrogenase menaquinone 7
   Menaquinone 7 + Succinate <=> Fumarate + Menaquinol 7  (cytosol)
   Genes: MBLCLPDI_00097

114. Fumarate reductase NADH
   Fumarate + H+ + NADH <=> NAD+ + Succinate  (cytosol)
   Genes: MBLCLPDI_01688